# Cardiolipin Biosynthesis CL(i-12:0/i-22:0/a-21:0/a-17:0) (SMP0054369, PW055277)

Organism: Homo sapiens
Category: Disease

## Description
Cardiolipin (CL) is an important component of the inner mitochondrial membrane where it constitutes about 20% of the total lipid composition. It is essential for the optimal function of numerous enzymes that are involved in mitochondrial energy metabolism. (Wikipedia) Cardiolipin biosynthesis occurs mainly in the mitochondria, but there also exists an alternative synthesis route for CDP-diacylglycerol that takes place in the endoplasmic reticulum. This second route may supplement this pathway. All membrane-localized enzymes are coloured dark green in the image. First, dihydroxyacetone phosphate (or glycerone phosphate) from glycolysis is used by the cytosolic enzyme glycerol-3-phosphate dehydrogenase [NAD(+)] to synthesize sn-glycerol 3-phosphate. Second, the mitochondrial outer membrane enzyme glycerol-3-phosphate acyltransferase esterifies an acyl-group to the sn-1 position of sn-glycerol 3-phosphate to form 1-acyl-sn-glycerol 3-phosphate (lysophosphatidic acid or LPA). Third, the enzyme 1-acyl-sn-glycerol-3-phosphate acyltransferase converts LPA into phosphatidic acid (PA or 1,2-diacyl-sn-glycerol 3-phosphate) by esterifying an acyl-group to the sn-2 position of the glycerol backbone. PA is then transferred to the inner mitochondrial membrane to continue cardiolipin synthesis. Fourth, magnesium-dependent phosphatidate cytidylyltransferase catalyzes the conversion of PA into CDP-diacylglycerol. Fifth, CDP-diacylglycerol--glycerol-3-phosphate 3-phosphatidyltransferase synthesizes phosphatidylglycerophosphate (PGP). Sixth, phosphatidylglycerophosphatase and protein-tyrosine phosphatase dephosphorylates PGP to form phosphatidylglycerol (PG). Last, cardiolipin synthase catalyzes the synthesis of cardiolipin by transferring a phosphatidyl group from a second CDP-diacylglycerol to PG. It requires a divalent metal cation cofactor. Newly synthesized cardiolipins undergo remodeling, a process carried out by the enzyme tafazzin. A mutated tafazzin gene disrupts this post-synthetic remodeling and causes Barth syndrome (BTHS), an X-linked human disease (PMID: 16973164). BTHS patients seem to lack acyl specificity and consequently, many potential cardiolipin species can exist (PMID: 16226238).

## Proteins
Phosphatidate cytidylyltransferase 2 (CDS2, O95674); Cardiolipin synthase (CRLS1, Q9UJA2); CDP-diacylglycerol--glycerol-3-phosphate 3-phosphatidyltransferase, mitochondrial (PGS1, Q32NB8); Glycerol-3-phosphate acyltransferase 1, mitochondrial (GPAM, Q9HCL2); Glycerol-3-phosphate dehydrogenase [NAD(+)], cytoplasmic (GPD1, P21695); Phosphatidylglycerophosphatase and protein-tyrosine phosphatase 1 (PTPMT1, Q8WUK0); 1-acyl-sn-glycerol-3-phosphate acyltransferase epsilon (AGPAT5, Q9NUQ2)

## Metabolites
CDP-DG(a-21:0/a-17:0); CDP-DG(i-12:0/i-22:0); CL(i-12:0/i-22:0/a-21:0/a-17:0); Coenzyme A; Cytidine monophosphate; Cytidine triphosphate; Dihydroxyacetone phosphate; Glycerol 3-phosphate; Hydrogen Ion; Isodocosanoyl-CoA; Isododecanoyl-CoA; LPA(i-12:0/0:0); NAD; NADH; PA(i-12:0/i-22:0); PG(i-12:0/i-22:0); PGP(i-12:0/i-22:0); Phosphate; Pyrophosphate; Water

## Reactions and transport
1. NADH + Dihydroxyacetone phosphate + Hydrogen Ion => NAD + Glycerol 3-phosphate; enzyme: Glycerol-3-phosphate dehydrogenase [NAD(+)], cytoplasmic (GPD1)
2. Isododecanoyl-CoA + Glycerol 3-phosphate => Coenzyme A + LPA(i-12:0/0:0); enzyme: Glycerol-3-phosphate acyltransferase 1, mitochondrial (GPAM)
3. LPA(i-12:0/0:0) + Isodocosanoyl-CoA => Coenzyme A + PA(i-12:0/i-22:0); enzyme: 1-acyl-sn-glycerol-3-phosphate acyltransferase epsilon (AGPAT5)
4. PA(i-12:0/i-22:0) + Cytidine triphosphate => CDP-DG(i-12:0/i-22:0) + Pyrophosphate; enzyme: Phosphatidate cytidylyltransferase 2 (CDS2); EC 2.7.7.41
5. CDP-DG(i-12:0/i-22:0) + Glycerol 3-phosphate => Cytidine monophosphate + PGP(i-12:0/i-22:0); enzyme: CDP-diacylglycerol--glycerol-3-phosphate 3-phosphatidyltransferase, mitochondrial (PGS1); EC 2.7.8.5
6. Water + PGP(i-12:0/i-22:0) => PG(i-12:0/i-22:0) + Phosphate; enzyme: Phosphatidylglycerophosphatase and protein-tyrosine phosphatase 1 (PTPMT1)
7. CDP-DG(a-21:0/a-17:0) + PG(i-12:0/i-22:0) => Cytidine monophosphate + CL(i-12:0/i-22:0/a-21:0/a-17:0); enzyme: Cardiolipin synthase (CRLS1)

## Linked pathways
Glycolysis via Dihydroxyacetone phosphate

## References
PMID 16678169, PMID 21173190, PMID 22409430, PMID 18238778, PMID 16460752, PMID 24549054, PMID 7772607, PMID 14702039, PMID 17974005